Arginine and proline metabolism in Streptococcus pyogenes Alab49
Subsystem of AGORA2 Streptococcus pyogenes Alab49, a genome-scale metabolic model of Streptococcus pyogenes Alab49, version 2.01. It holds 11 reactions and 8 genes.

- 5-Deoxyadenosine + H2O => 5-deoxyribose + Adenine in the cytosol. 5-deoxyadenosine nuclosidase, no gene assigned.
- L-arginine + H2O => L-citrulline + Ammonium in the cytosol. Arginine deiminase (EC 3.5.3.6), encoded by SPYALAB49_RS06125.
- ATP + CO2 + Ammonium <=> ADP + Carbamoyl phosphate + 2 H+ in the cytosol. Carbamate kinase (EC 2.7.2.2), encoded by SPYALAB49_RS06100.
- 2-Oxoglutarate + erythro-4-hydroxy-L-glutamate(1-) => 4-hydroxy-2-oxoglutarate(2-) + L-glutamate in the cytosol. L-Erythro-4-Hydroxyglutamate:2-Oxoglutarate Aminotransferase (EC 2.6.1.1), encoded by SPYALAB49_RS02795.
- 4-hydroxy-2-oxoglutarate(2-) <=> glyoxylate + Pyruvate in the cytosol. 2-dehydro-3-deoxy-phosphogluconate aldolase (EC 4.1.2.14), encoded by SPYALAB49_RS02740 and SPYALAB49_RS02740.
- ATP + L-glutamate => ADP + L-Glutamate 5-phosphate in the cytosol. glutamate 5-kinase (EC 2.7.2.11), encoded by SPYALAB49_RS06895.
- L-Glutamate 5-phosphate + H+ + NADPH <=> L-Glutamate 5-semialdehyde + NADP+ + phosphate in the cytosol. Glutamate-5-semialdehyde dehydrogenase, reversible (EC 1.2.1.41), encoded by SPYALAB49_RS06890.
- 5-Methylthioadenosine + H2O => 5-Methylthio-D-ribose + Adenine in the cytosol. methylthioadenosine nucleosidase (EC 3.2.2.16), encoded by SPYALAB49_RS01935 and SPYALAB49_RS01935.
- 2-Oxoglutarate + Ornithine => L-Glutamate 5-semialdehyde + L-glutamate in the cytosol. ornithine transaminase (EC 2.6.1.13), no gene assigned.
- NADP+ + L-proline <=> 1-Pyrroline-5-carboxylate + 2 H+ + NADPH in the cytosol. L-ProlineNADP+ 5-oxidoreductase (EC 1.5.1.2), encoded by SPYALAB49_RS00700.
- NAD+ + L-proline => 1-Pyrroline-5-carboxylate + 2 H+ + NADH in the cytosol. L-ProlineNAD+ 5-Oxidoreductase (EC 1.5.1.2, 1.5.99.8), encoded by SPYALAB49_RS00700.